# Metabolic pathways - Pseudophryne corroboree (corroboree frog) (part 7 of 7)
KEGG pathway pcob01100
Organism: Pseudophryne corroboree (corroboree frog) (Eukaryotes > Animals > Amphibians > Anura)
Genes are placed on KEGG's reference pathway by orthology. The organism may not use every step.

## Further reactions
- beta-D-Fructose 2,6-bisphosphate <=> beta-D-Fructose 6-phosphate. beta-D-Fructose 2,6-bisphosphate + H2O <=> beta-D-Fructose 6-phosphate + Orthophosphate (R02731, EC 3.1.3.46). Catalysed by 6-phosphofructo-2-kinase / fructose-2,6-biphosphatase 3: PFKFB3 (134932417).
- beta-D-Fructose 6-phosphate <=> alpha-D-Glucose 6-phosphate. alpha-D-Glucose 6-phosphate <=> beta-D-Fructose 6-phosphate (R02740, EC 5.3.1.9). Catalysed by glucose-6-phosphate isomerase: 134969796.
- 2-Deoxy-D-ribose 1-phosphate <=> 2-Deoxy-D-ribose 5-phosphate (R02749, EC 5.4.2.7). Catalysed by phosphoglucomutase / phosphopentomutase: PGM2.
- XTP <=> Xanthosine 5'-phosphate. XTP + H2O <=> Xanthosine 5'-phosphate + Diphosphate (R02720, EC 3.6.1.66). Catalysed by XTP/dITP diphosphohydrolase: ITPA.
- Pantetheine <=> Pantetheine 4'-phosphate. ATP + Pantetheine <=> ADP + Pantetheine 4'-phosphate (R02971, EC 2.7.1.33). Catalysed by type II pantothenate kinase: 134930246, PANK3, PANK1.
- Leukotriene B4 <=> Leukotriene A4. Leukotriene A4 + H2O <=> Leukotriene B4 (R03057, EC 3.3.2.6). Catalysed by leukotriene-A4 hydrolase: LTA4H (134932906).
- Leukotriene A4 <=> 5(S)-HPETE. 5(S)-HPETE <=> Leukotriene A4 + H2O (R03058, EC 1.13.11.34). Catalysed by arachidonate 5-lipoxygenase: ALOX5 (135056406).
- 5(S)-HPETE <=> Arachidonate. Arachidonate + Oxygen <=> 5(S)-HPETE (R01595, EC 1.13.11.34). Catalysed by arachidonate 5-lipoxygenase: ALOX5.
- 3-Mercaptolactate <=> Mercaptopyruvate. 3-Mercaptolactate + NAD+ <=> Mercaptopyruvate + NADH + H+ (R03104, EC 1.1.1.27). Catalysed by L-lactate dehydrogenase: LDHB, 134970342.
- 4-Trimethylammoniobutanal <=> 4-Trimethylammoniobutanoate. 4-Trimethylammoniobutanal + NAD+ + H2O <=> 4-Trimethylammoniobutanoate + NADH + H+ (R03283, EC 1.2.1.3, 1.2.1.47). Catalysed by aldehyde dehydrogenase (NAD+): ALDH16A1, ALDH2; aldehyde dehydrogenase family 9 member A1: ALDH9A1; aldehyde dehydrogenase family 7 member A1: ALDH7A1.
- D-myo-Inositol 1,3-bisphosphate <=> Inositol 1-phosphate. D-myo-Inositol 1,3-bisphosphate + H2O <=> Inositol 1-phosphate + Orthophosphate (R03330, EC 3.1.3.64). Catalysed by myotubularin: MTM1.
- Protein lysine <=> Procollagen 5-hydroxy-L-lysine. Protein lysine + 2-Oxoglutarate + Oxygen <=> Procollagen 5-hydroxy-L-lysine + Succinate + CO2 (R03376, EC 1.14.11.4). Catalysed by lysyl hydroxylase/galactosyltransferase/glucosyltransferase: PLOD3 (134935898).
- Procollagen 5-hydroxy-L-lysine <=> 5-(D-Galactosyloxy)-L-lysine-procollagen. UDP-alpha-D-galactose + Procollagen 5-hydroxy-L-lysine <=> UDP + 5-(D-Galactosyloxy)-L-lysine-procollagen (R03380, EC 2.4.1.50). Catalysed by collagen beta-1,O-galactosyltransferase: COLGALT1 (134936510), COLGALT2 (134957954); lysyl hydroxylase/galactosyltransferase/glucosyltransferase: PLOD3.
- 1-(1-Alkenyl)-sn-glycero-3-phosphoethanolamine <=> sn-Glycero-3-phosphoethanolamine. 1-(1-Alkenyl)-sn-glycero-3-phosphoethanolamine + H2O <=> Aldehyde + sn-Glycero-3-phosphoethanolamine (R03415, EC 3.3.2.2). Catalysed by alkenylglycerophosphocholine hydrolase: TMEM86A (134970347).
- N6,N6,N6-Trimethyl-L-lysine <=> (3S)-3-Hydroxy-N6,N6,N6-trimethyl-L-lysine. N6,N6,N6-Trimethyl-L-lysine + 2-Oxoglutarate + Oxygen <=> (3S)-3-Hydroxy-N6,N6,N6-trimethyl-L-lysine + Succinate + CO2 (R03451, EC 1.14.11.8). Catalysed by trimethyllysine dioxygenase: TMLHE (134949155).
- 1D-myo-Inositol 3,4,5,6-tetrakisphosphate <=> 1D-myo-Inositol 1,3,4,5,6-pentakisphosphate. ATP + 1D-myo-Inositol 3,4,5,6-tetrakisphosphate <=> ADP + 1D-myo-Inositol 1,3,4,5,6-pentakisphosphate (R03479, EC 2.7.1.134). Catalysed by inositol-1,3,4-trisphosphate 5/6-kinase / inositol-tetrakisphosphate 1-kinase: ITPK1.
- Phylloquinone <=> Vitamin K1 epoxide. Phylloquinone + Oxidized dithiothreitol + H2O <=> Vitamin K1 epoxide + Dithiothreitol (R03511, EC 1.17.4.4). Catalysed by vitamin-K-epoxide reductase (warfarin-sensitive): VKORC1L1 (135029312).
- Vitamin K1 epoxide <=> Phylloquinol. Gla protein + Vitamin K1 epoxide + H2O <=> Gla protein precursor + Phylloquinol + CO2 + Oxygen (R05144, EC 4.1.1.90). Catalysed by vitamin K-dependent gamma-carboxylase: GGCX (134936751).
- 2-Hydroxyglutarate <=> 2-Oxoglutarate. 2-Hydroxyglutarate + FAD <=> 2-Oxoglutarate + FADH2 (R03534, EC 1.1.99.2). Catalysed by 2-hydroxyglutarate dehydrogenase: L2HGDH (134980692).
- Carbamate <=> Carbamoyl phosphate. ATP + Carbamate <=> ADP + Carbamoyl phosphate (R01395, EC 6.3.5.5). Catalysed by carbamoyl-phosphate synthase / aspartate carbamoyltransferase / dihydroorotase: CAD.
- Hydrogen selenide <=> Selenophosphoric acid. ATP + Hydrogen selenide + H2O <=> AMP + Selenophosphoric acid + Orthophosphate (R03595, EC 2.7.9.3). Catalysed by selenide, water dikinase: SEPHS1 (134932452), 134948515.
- Selenophosphoric acid <=> L-Selenocysteinyl-tRNA(Sec). O-Phosphoseryl-tRNA(Sec) + Selenophosphoric acid + H2O <=> L-Selenocysteinyl-tRNA(Sec) + 2 Orthophosphate (R08224, EC 2.9.1.2). Catalysed by O-phospho-L-seryl-tRNASec:L-selenocysteinyl-tRNA synthase: SEPSECS (134927448).
- Linoleate <=> Phosphatidylcholine. Phosphatidylcholine + H2O <=> 1-Acyl-sn-glycero-3-phosphocholine + Linoleate (R07064, EC 3.1.1.4). Catalysed by secretory phospholipase A2: PLA2G12A, 134966362, PLA2G12B; cytosolic phospholipase A2: PLA2G4A; calcium-independent phospholipase A2: PLA2G6.
- Glutaminyl-tRNA <=> L-Glutamine. ATP + L-Glutamine + tRNA(Gln) <=> AMP + Diphosphate + Glutaminyl-tRNA (R03652, EC 6.1.1.18). Catalysed by glutaminyl-tRNA synthetase: QARS1 (134958474).
- 5,6-Dihydroxyindole-2-carboxylate <=> 5,6-Indolequinone-2-carboxylic acid. 2 5,6-Dihydroxyindole-2-carboxylate + Oxygen <=> 2 5,6-Indolequinone-2-carboxylic acid + 2 H2O (R08965, EC 1.14.18.-). Catalysed by tyrosinase-related protein 1: TYRP1 (134897781).
- Linoleoyl-CoA <=> gamma-Linolenoyl-CoA. Linoleoyl-CoA + 2 Ferrocytochrome b5 + Oxygen + 2 H+ <=> gamma-Linolenoyl-CoA + 2 Ferricytochrome b5 + 2 H2O (R03814, EC 1.14.19.3). Catalysed by acyl-CoA 6-desaturase (Delta-6 desaturase): 134968865.
- Tryparedoxin <=> Tryparedoxin disulfide. 2'-Deoxyribonucleoside diphosphate + Tryparedoxin disulfide + H2O <=> Ribonucleoside diphosphate + Tryparedoxin (R08363, EC 1.17.4.1). Catalysed by ribonucleoside-diphosphate reductase subunit M1: RRM1; ribonucleoside-diphosphate reductase subunit M2: RRM2, RRM2B.
- Protein lysine <=> Protein N6-methyl-L-lysine. Protein lysine + S-Adenosyl-L-methionine <=> Protein N6-methyl-L-lysine + S-Adenosyl-L-homocysteine (R03875, EC 2.1.1.354, 2.1.1.356, 2.1.1.357, 2.1.1.360, 2.1.1.361, 2.1.1.364, 2.1.1.367). Catalysed by [histone H3]-lysine9 N-methyltransferase (ecotropic virus integration site 1 protein): MECOM (134909393); [histone H3]-lysine4 N-trimethyltransferase MLL5: KMT2E (134932517); [histone H3]-lysine4/36 N-trimethyltransferase SMYD: SMYD2 (134910733), SMYD1 (134929435); [histone H3]-lysine79 N-trimethyltransferase: DOT1L (134907404); [histone H3]-lysine27 N-trimethyltransferase EZH2: EZH2 (134927659); [histone H3]-lysine4 N-methyltransferase: SETD7 (134918550); [histone H3]-lysine27 N-trimethyltransferase EZH1: EZH1 (135055687); [histone H4]-lysine20 N-methyltransferase PRDM6: PRDM6 (135055698); [histone H3]-lysine9 N-methyltransferase: PRDM16 (134966536).
- Protein N6-methyl-L-lysine <=> Protein N6,N6-dimethyl-L-lysine. S-Adenosyl-L-methionine + Protein N6-methyl-L-lysine <=> S-Adenosyl-L-homocysteine + Protein N6,N6-dimethyl-L-lysine (R04866, EC 2.1.1.354, 2.1.1.356, 2.1.1.357, 2.1.1.360). Catalysed by [histone H3]-lysine4 N-trimethyltransferase MLL5: KMT2E; [histone H3]-lysine4/36 N-trimethyltransferase SMYD: SMYD2, SMYD1; [histone H3]-lysine79 N-trimethyltransferase: DOT1L; [histone H3]-lysine27 N-trimethyltransferase EZH2: EZH2; [histone H3]-lysine27 N-trimethyltransferase EZH1: EZH1.
- Protein N6,N6-dimethyl-L-lysine <=> Protein N6,N6,N6-trimethyl-L-lysine. S-Adenosyl-L-methionine + Protein N6,N6-dimethyl-L-lysine <=> S-Adenosyl-L-homocysteine + Protein N6,N6,N6-trimethyl-L-lysine (R04867, EC 2.1.1.354, 2.1.1.356, 2.1.1.360). Catalysed by [histone H3]-lysine4 N-trimethyltransferase MLL5: KMT2E; [histone H3]-lysine4/36 N-trimethyltransferase SMYD: SMYD2, SMYD1; [histone H3]-lysine79 N-trimethyltransferase: DOT1L; [histone H3]-lysine27 N-trimethyltransferase EZH2: EZH2; [histone H3]-lysine27 N-trimethyltransferase EZH1: EZH1.
- Glutaminyl-tRNA <=> L-Glutamyl-tRNA(Gln). Glutaminyl-tRNA + L-Glutamate + Orthophosphate + ADP <=> L-Glutamyl-tRNA(Gln) + L-Glutamine + ATP + H2O (R03905, EC 6.3.5.7). Catalysed by aspartyl-tRNA(Asn)/glutamyl-tRNA(Gln) amidotransferase subunit B: GATB (134920920).
- Chondroitin <=> Dermatan (R04104, EC 5.1.3.19). Catalysed by chondroitin-glucuronate 5-epimerase: DSE (134909851).
- 3-Hydroxyisovaleryl-CoA <=> 3-Methylcrotonyl-CoA. 3-Hydroxyisovaleryl-CoA <=> 3-Methylcrotonyl-CoA + H2O (R04137, EC 4.2.1.17). Catalysed by enoyl-CoA hydratase: ECHS1; enoyl-CoA hydratase / 3-hydroxyacyl-CoA dehydrogenase / 3,2-trans-enoyl-CoA isomerase: EHHADH; enoyl-CoA hydratase / long-chain 3-hydroxyacyl-CoA dehydrogenase: HADHA.
- 2-Acyl-1-alkyl-sn-glycero-3-phosphate <=> 1-Alkyl-2-acylglycerol. 2-Acyl-1-alkyl-sn-glycero-3-phosphate + H2O <=> 1-Alkyl-2-acylglycerol + Orthophosphate (R04162, EC 3.1.3.4). Catalysed by phospholipid phosphatase: PLPP2, 134936118, PLPP3, PLPP1.
- (2S,3S)-3-Hydroxy-2-methylbutanoyl-CoA <=> 2-Methylacetoacetyl-CoA. (2S,3S)-3-Hydroxy-2-methylbutanoyl-CoA + NAD+ <=> 2-Methylacetoacetyl-CoA + NADH + H+ (R04203, EC 1.1.1.178, 1.1.1.35). Catalysed by 3-hydroxyacyl-CoA dehydrogenase: HADH; enoyl-CoA hydratase / 3-hydroxyacyl-CoA dehydrogenase / 3,2-trans-enoyl-CoA isomerase: EHHADH; 3-hydroxyacyl-CoA dehydrogenase / 3-hydroxy-2-methylbutyryl-CoA dehydrogenase: HSD17B10 (134948542).
- (2S,3S)-3-Hydroxy-2-methylbutanoyl-CoA <=> 2-Methylbut-2-enoyl-CoA. (2S,3S)-3-Hydroxy-2-methylbutanoyl-CoA <=> 2-Methylbut-2-enoyl-CoA + H2O (R04204, EC 4.2.1.17). Catalysed by enoyl-CoA hydratase: ECHS1; enoyl-CoA hydratase / 3-hydroxyacyl-CoA dehydrogenase / 3,2-trans-enoyl-CoA isomerase: EHHADH; enoyl-CoA hydratase / long-chain 3-hydroxyacyl-CoA dehydrogenase: HADHA.
- 2-Methylbut-2-enoyl-CoA <=> (S)-2-Methylbutanoyl-CoA. (S)-2-Methylbutanoyl-CoA + Acceptor <=> 2-Methylbut-2-enoyl-CoA + Reduced acceptor (R03172, EC 1.3.8.1, 1.3.8.7). Catalysed by butyryl-CoA dehydrogenase: ACADS; acyl-CoA dehydrogenase: ACADM.
- 2-Aminoethylphosphonate <=> CMP-2-aminoethylphosphonate. CTP + 2-Aminoethylphosphonate <=> Diphosphate + CMP-2-aminoethylphosphonate (R04247, EC 2.7.7.14). Catalysed by ethanolamine-phosphate cytidylyltransferase: PCYT2.
- CMP-2-aminoethylphosphonate <=> Diacylglyceryl-2-aminoethylphosphonate. CMP-2-aminoethylphosphonate + 1,2-Diacyl-sn-glycerol <=> CMP + Diacylglyceryl-2-aminoethylphosphonate (R04920, EC 2.7.8.1). Catalysed by choline/ethanolamine phosphotransferase: CEPT1.
- 1-(1-Alkenyl)-sn-glycero-3-phosphoethanolamine <=> O-1-Alk-1-enyl-2-acyl-sn-glycero-3-phosphoethanolamine. Acyl-CoA + 1-(1-Alkenyl)-sn-glycero-3-phosphoethanolamine <=> CoA + O-1-Alk-1-enyl-2-acyl-sn-glycero-3-phosphoethanolamine (R04413, EC 2.3.1.121). Catalysed by lysophospholipid acyltransferase: LPCAT4.
- O-1-Alk-1-enyl-2-acyl-sn-glycero-3-phosphoethanolamine <=> 1-Alkyl-2-acylglycerophosphoethanolamine. 1-Alkyl-2-acylglycerophosphoethanolamine + 2 Ferrocytochrome b5 + Oxygen + 2 H+ <=> O-1-Alk-1-enyl-2-acyl-sn-glycero-3-phosphoethanolamine + 2 Ferricytochrome b5 + 2 H2O (R04571, EC 1.14.19.77). Catalysed by plasmanylethanolamine desaturase: PEDS1 (135055189).
- O-1-Alk-1-enyl-2-acyl-sn-glycero-3-phosphoethanolamine <=> 1-Alkenyl-2-acylglycerol. O-1-Alk-1-enyl-2-acyl-sn-glycero-3-phosphoethanolamine + CMP <=> 1-Alkenyl-2-acylglycerol + CDP-ethanolamine (R07384, EC 2.7.8.1). Catalysed by choline/ethanolamine phosphotransferase: CEPT1.
- O-1-Alk-1-enyl-2-acyl-sn-glycero-3-phosphoethanolamine <=> 2-Acyl-1-(1-alkenyl)-sn-glycero-3-phosphate. O-1-Alk-1-enyl-2-acyl-sn-glycero-3-phosphoethanolamine + H2O <=> 2-Acyl-1-(1-alkenyl)-sn-glycero-3-phosphate + Ethanolamine (R07385, EC 3.1.4.4). Catalysed by phospholipase D1/2: PLD1.
- Phosphatidylinositol-3,4,5-trisphosphate <=> 1-Phosphatidyl-D-myo-inositol 4,5-bisphosphate. Phosphatidylinositol-3,4,5-trisphosphate + H2O <=> 1-Phosphatidyl-D-myo-inositol 4,5-bisphosphate + Orthophosphate (R04513, EC 3.1.3.67). Catalysed by phosphatidylinositol-3,4,5-trisphosphate 3-phosphatase and dual-specificity protein phosphatase PTEN: PTEN.
- Phosphatidylinositol-3,4,5-trisphosphate <=> 1-Phosphatidyl-D-myo-inositol 4,5-bisphosphate. ATP + 1-Phosphatidyl-D-myo-inositol 4,5-bisphosphate <=> ADP + Phosphatidylinositol-3,4,5-trisphosphate (R04545, EC 2.7.1.153). Catalysed by phosphatidylinositol-4,5-bisphosphate 3-kinase catalytic subunit alpha/beta/delta: PIK3CB (134909149), PIK3CA (134909432); phosphatidylinositol-4,5-bisphosphate 3-kinase catalytic subunit gamma: PIK3CG (134932535).
- 5-Hydroxyindoleacetaldehyde <=> 5-Hydroxyindoleacetate. 5-Hydroxyindoleacetaldehyde + NAD+ + H2O <=> 5-Hydroxyindoleacetate + H+ + NADH (R04903, EC 1.2.1.3). Catalysed by aldehyde dehydrogenase (NAD+): ALDH16A1, ALDH2; aldehyde dehydrogenase family 9 member A1: ALDH9A1; aldehyde dehydrogenase family 7 member A1: ALDH7A1.
- 5-Hydroxyindoleacetaldehyde <=> 5-Hydroxyindoleacetate. 5-Hydroxyindoleacetaldehyde + Oxygen + H2O <=> 5-Hydroxyindoleacetate + Hydrogen peroxide (R04904, EC 1.2.3.1). Catalysed by aldehyde oxidase: 134944339.
- 5-Hydroxykynurenamine <=> 5-Hydroxykynurenine. 5-Hydroxykynurenamine + CO2 <=> 5-Hydroxykynurenine (R04909, EC 4.1.1.28). Catalysed by aromatic-L-amino-acid/L-tryptophan decarboxylase: DDC.
- Se-Methyl-L-selenocysteine <=> Methaneselenol. Se-Methyl-L-selenocysteine + H2O <=> Pyruvate + Ammonia + Methaneselenol (R09366, EC 4.4.1.13). Catalysed by kynurenine---oxoglutarate transaminase / cysteine-S-conjugate beta-lyase / glutamine---phenylpyruvate transaminase: KYAT1.
- L-Selenocystathionine <=> Selenohomocysteine. L-Selenocystathionine + H2O <=> Selenohomocysteine + Ammonia + Pyruvate (R04941, EC 4.4.1.13). Catalysed by kynurenine---oxoglutarate transaminase / cysteine-S-conjugate beta-lyase / glutamine---phenylpyruvate transaminase: KYAT1.
- trans-3-Chloroacrylic acid <=> trans-3-Chloroallyl aldehyde. trans-3-Chloroallyl aldehyde + H2O <=> trans-3-Chloroacrylic acid + 2 H+ (R05237, EC 1.2.1.3). Catalysed by aldehyde dehydrogenase (NAD+): ALDH16A1, ALDH2.
- trans-3-Chloroallyl aldehyde <=> trans-3-Chloro-2-propene-1-ol. trans-3-Chloro-2-propene-1-ol + NAD+ <=> trans-3-Chloroallyl aldehyde + NADH + H+ (R05233, EC 1.1.1.1). Catalysed by S-(hydroxymethyl)glutathione dehydrogenase / alcohol dehydrogenase: 134910121.
- cis-3-Chloroacrylic acid <=> cis-3-Chloroallyl aldehyde. cis-3-Chloroallyl aldehyde + H2O <=> cis-3-Chloroacrylic acid + 2 H+ (R05238, EC 1.2.1.3). Catalysed by aldehyde dehydrogenase (NAD+): ALDH16A1, ALDH2.
- cis-3-Chloroallyl aldehyde <=> cis-3-Chloro-2-propene-1-ol. cis-3-Chloro-2-propene-1-ol + NAD+ <=> cis-3-Chloroallyl aldehyde + NADH + H+ (R05234, EC 1.1.1.1). Catalysed by S-(hydroxymethyl)glutathione dehydrogenase / alcohol dehydrogenase: 134910121.
- Chloroacetic acid <=> Chloroacetaldehyde. Chloroacetaldehyde + NAD+ + H2O <=> Chloroacetic acid + NADH + H+ (R05286, EC 1.2.1.3). Catalysed by aldehyde dehydrogenase (NAD+): ALDH16A1, ALDH2.
- 1-Phosphatidyl-1D-myo-inositol 3,5-bisphosphate <=> 1-Phosphatidyl-1D-myo-inositol 3-phosphate. ATP + 1-Phosphatidyl-1D-myo-inositol 3-phosphate <=> ADP + 1-Phosphatidyl-1D-myo-inositol 3,5-bisphosphate (R05802, EC 2.7.1.150). Catalysed by 1-phosphatidylinositol-3-phosphate 5-kinase: PIKFYVE (134944135).
- GD1a <=> GM1b. CMP-N-acetylneuraminate + GM1b <=> CMP + GD1a (R05959, EC 2.4.3.7). Catalysed by N-acetylgalactosaminide alpha-2,6-sialyltransferase (sialyltransferase 7D): ST6GALNAC4.
- 20-HETE <=> Arachidonate. Arachidonate + [Reduced NADPH---hemoprotein reductase] + Oxygen <=> 20-HETE + [Oxidized NADPH---hemoprotein reductase] + H2O (R07041, EC 1.14.14.80). Catalysed by long-chain fatty acid omega-monooxygenase: 134910775.
- 19(S)-HETE <=> Arachidonate. Arachidonate + [Reduced NADPH---hemoprotein reductase] + Oxygen <=> 19(S)-HETE + [Oxidized NADPH---hemoprotein reductase] + H2O (R07046, EC 1.14.14.80). Catalysed by long-chain fatty acid omega-monooxygenase: 134910775.
- 1-(1-Alkenyl)-sn-glycero-3-phosphoethanolamine <=> O-1-Alk-1-enyl-2-acyl-sn-glycero-3-phosphoethanolamine. O-1-Alk-1-enyl-2-acyl-sn-glycero-3-phosphoethanolamine + H2O <=> 1-(1-Alkenyl)-sn-glycero-3-phosphoethanolamine + Carboxylate (R07379, EC 3.1.1.4). Catalysed by secretory phospholipase A2: PLA2G12A, 134966362, PLA2G12B; cytosolic phospholipase A2: PLA2G4A; calcium-independent phospholipase A2: PLA2G6.
- 1-(1-Alkenyl)-sn-glycero-3-phosphoethanolamine <=> 1-(1-Alkenyl)-sn-glycero-3-phosphate. 1-(1-Alkenyl)-sn-glycero-3-phosphoethanolamine + H2O <=> 1-(1-Alkenyl)-sn-glycero-3-phosphate + Ethanolamine (R07388, EC 3.1.4.39). Catalysed by ectonucleotide pyrophosphatase/phosphodiesterase family member 2: ENPP2 (134928571); lysophospholipase D: GDPD1 (135050079).
- 9-cis-Retinal <=> 9-cis-Retinoic acid. 9-cis-Retinal + Oxygen + H2O <=> 9-cis-Retinoic acid + Hydrogen peroxide (R08384, EC 1.2.3.1). Catalysed by aldehyde oxidase: 134944339.
- 9-cis-Retinal <=> 9-cis-Retinoic acid. 9-cis-Retinal + NAD+ + H2O <=> 9-cis-Retinoic acid + NADH + H+ (R08385, EC 1.2.1.36). Catalysed by retinal dehydrogenase: ALDH1A1, ALDH1A3, ALDH1A2.
- N-Acetyl-D-galactosamine <=> N-Acetyl-alpha-D-galactosamine 1-phosphate. N-Acetyl-D-galactosamine + ATP <=> N-Acetyl-alpha-D-galactosamine 1-phosphate + ADP (R08967, EC 2.7.1.157). Catalysed by N-acetylgalactosamine kinase: GALK2 (134932023).
- Links Long-chain acyl-CoA and CoA. Long-chain acyl-CoA + H2O <=> Long-chain fatty acid + CoA (R09450, EC 3.1.2.2). Catalysed by acyl-coenzyme A thioesterase 7: ACOT7; acyl-coenzyme A thioesterase MBLAC2: MBLAC2 (135060550).
- Phosphatidylinositol-3,4,5-trisphosphate <=> 1-Phosphatidyl-1D-myo-inositol 3,4-bisphosphate. Phosphatidylinositol-3,4,5-trisphosphate + H2O <=> 1-Phosphatidyl-1D-myo-inositol 3,4-bisphosphate + Orthophosphate (R09827, EC 3.1.3.36, 3.1.3.86). Catalysed by inositol polyphosphate 5-phosphatase INPP5B/F: OCRL; phosphatidylinositol-3,4,5-trisphosphate 5-phosphatase 2: INPPL1 (134993728); synaptojanin: SYNJ1.
- 2,3-Epoxymenaquinone <=> Menaquinol. 2,3-Epoxymenaquinone + Gla protein + H2O <=> Menaquinol + Gla protein precursor + CO2 + Oxygen (R09991, EC 4.1.1.90). Catalysed by vitamin K-dependent gamma-carboxylase: GGCX.
- 2,3-Epoxymenaquinone <=> Menaquinone. 2,3-Epoxymenaquinone + Dithiothreitol <=> Menaquinone + Oxidized dithiothreitol + H2O (R09992, EC 1.17.4.4). Catalysed by vitamin-K-epoxide reductase (warfarin-sensitive): VKORC1L1.
- N-Acetylaspartylglutamylglutamate <=> N-Acetylaspartylglutamate. N-Acetylaspartylglutamylglutamate + H2O <=> N-Acetylaspartylglutamate + L-Glutamate (R10688, EC 3.4.17.21). Catalysed by glutamate carboxypeptidase II (folate hydrolase 1): 134999086.
- N-Acetylaspartylglutamate <=> N-Acetyl-L-aspartate. ATP + N-Acetyl-L-aspartate + L-Glutamate <=> ADP + Orthophosphate + N-Acetylaspartylglutamate (R10678, EC 6.3.2.41, 6.3.2.42). Catalysed by N-acetylaspartylglutamate/N-acetylaspartylglutamylglutamate synthase: RIMKLA (134966305).
- N-Acetylaspartylglutamate <=> N-Acetyl-L-aspartate. N-Acetylaspartylglutamate + H2O <=> N-Acetyl-L-aspartate + L-Glutamate (R10687, EC 3.4.17.21). Catalysed by glutamate carboxypeptidase II (folate hydrolase 1): 134999086.
- N-Acetylaspartylglutamylglutamate <=> N-Acetylaspartylglutamate. ATP + N-Acetylaspartylglutamate + L-Glutamate <=> ADP + Orthophosphate + N-Acetylaspartylglutamylglutamate (R10693, EC 6.3.2.42). Catalysed by N-acetylaspartylglutamate/N-acetylaspartylglutamylglutamate synthase: RIMKLA.
- Very-long-chain (3R)-3-hydroxyacyl-CoA <=> Very-long-chain trans-2,3-dehydroacyl-CoA. Very-long-chain (3R)-3-hydroxyacyl-CoA <=> Very-long-chain trans-2,3-dehydroacyl-CoA + H2O (R10827, EC 4.2.1.134). Catalysed by very-long-chain (3R)-3-hydroxyacyl-CoA dehydratase: HACD2 (134944228).
- 1-Phosphatidyl-1D-myo-inositol 3,5-bisphosphate <=> 1-Phosphatidyl-1D-myo-inositol 5-phosphate. 1-Phosphatidyl-1D-myo-inositol 3,5-bisphosphate + H2O <=> 1-Phosphatidyl-1D-myo-inositol 5-phosphate + Orthophosphate (R10928, EC 3.1.3.95). Catalysed by myotubularin: MTM1; myotubularin-related protein 1/2: MTMR1 (134949042), MTMR2 (135000215); myotubularin-related protein 14: MTMR14 (134958409).
- 1-Phosphatidyl-1D-myo-inositol 5-phosphate <=> 1-Phosphatidyl-D-myo-inositol 4,5-bisphosphate. ATP + 1-Phosphatidyl-1D-myo-inositol 5-phosphate <=> ADP + 1-Phosphatidyl-D-myo-inositol 4,5-bisphosphate (R05803, EC 2.7.1.149). Catalysed by 1-phosphatidylinositol-5-phosphate 4-kinase: 134927318, PIP4K2C (135010256), PIP4K2B (135055522).
- (S)-2-Aminobutanoate <=> 2-Oxobutanoate. (S)-2-Aminobutanoate + 2-Oxoglutarate <=> 2-Oxobutanoate + L-Glutamate (R10991, EC 2.6.1.42). Catalysed by branched-chain amino acid aminotransferase: 134966230.
- (S)-2-Aminobutanoate <=> gamma-L-Glutamyl-L-2-aminobutyrate. ATP + L-Glutamate + (S)-2-Aminobutanoate <=> ADP + Orthophosphate + gamma-L-Glutamyl-L-2-aminobutyrate (R10993, EC 6.3.2.2). Catalysed by glutamate---cysteine ligase catalytic subunit: GCLC.
- 1-Phosphatidyl-1D-myo-inositol 3,5-bisphosphate <=> 1-Phosphatidyl-1D-myo-inositol 3-phosphate. 1-Phosphatidyl-1D-myo-inositol 3,5-bisphosphate + H2O <=> 1-Phosphatidyl-1D-myo-inositol 3-phosphate + Orthophosphate (R12124, EC 3.1.3.-). Catalysed by phosphatidylinositol 3,5-bisphosphate 5-phosphatase: FIG4 (134909823).
- Dolichol <=> Dolichyl phosphate. CTP + Dolichol <=> CDP + Dolichyl phosphate (R01018, EC 2.7.1.108). Catalysed by dolichol kinase: DOLK (134948492).
- Acyl-[acyl-carrier protein] + Malonyl-[acyl-carrier protein] <=> 3-Oxoacyl-[acyl-carrier protein] + CO2 + Acyl-carrier protein (R02768, EC 2.3.1.179). Catalysed by 3-oxoacyl-[acyl-carrier-protein] synthase II: OXSM.

## Other genes on the map
- 134927099: ubiquinol-cytochrome c reductase cytochrome c1 subunit [K00413]
- 134945246: ubiquinol-cytochrome c reductase core subunit 2 [K00415]
- 134957522: ubiquinol-cytochrome c reductase subunit 6 [K00416]
- 134889244: ubiquinol-cytochrome c reductase subunit 9 [K00419]
- 134909176: ubiquinol-cytochrome c reductase subunit 10 [K00420]
- SCD (135056365): stearoyl-CoA desaturase (Delta-9 desaturase) [K00507; EC 1.14.19.1]
- ATP4A (134966889): H+/K+-exchanging ATPase subunit alpha [K01542; EC 7.2.2.19]
- 134965213: non-gastric H+/K+-exchanging ATPase [K01544; EC 7.2.2.19]
- GLCE (134931804): heparosan-N-sulfate-glucuronate 5-epimerase [K01793; EC 5.1.3.17]
- ATP5PB (135046176): F-type H+-transporting ATPase subunit b [K02127]
- ATP5MC3 (134944652): F-type H+-transporting ATPase subunit c [K02128]
- ATP5MC2 (135007838): F-type H+-transporting ATPase subunit c [K02128]
- ATP5F1A (135054921): F-type H+-transporting ATPase subunit alpha [K02132]
- ATP5F1B (135012350): F-type H+-transporting ATPase subunit beta [K02133; EC 7.1.2.2]
- ATP5F1D (134901860): F-type H+-transporting ATPase subunit delta [K02134]
- ATP5F1C (134932426): F-type H+-transporting ATPase subunit gamma [K02136]
- ATP5PD (135055985): F-type H+-transporting ATPase subunit d [K02138]
- ATP5MG (134966593): F-type H+-transporting ATPase subunit g [K02140]
- ATP6V1H (134928228): V-type H+-transporting ATPase subunit H [K02144]
- 134983018: V-type H+-transporting ATPase subunit A [K02145; EC 7.1.2.2]
- ATP6V1A (135050350): V-type H+-transporting ATPase subunit A [K02145; EC 7.1.2.2]
- 134929376: V-type H+-transporting ATPase subunit d [K02146]
- ATP6V0D1 (134969664): V-type H+-transporting ATPase subunit d [K02146]
- ATP6V1B1 (134929891): V-type H+-transporting ATPase subunit B [K02147]
- ATP6V1B2 (134936665): V-type H+-transporting ATPase subunit B [K02147]
- ATP6V1C2 (134911161): V-type H+-transporting ATPase subunit C [K02148]
- ATP6V1C1 (134928481): V-type H+-transporting ATPase subunit C [K02148]
- ATP6V1D (134981050): V-type H+-transporting ATPase subunit D [K02149]
- ATP6V1E1 (134933824): V-type H+-transporting ATPase subunit E [K02150]
- ATP6V1F (134932357): V-type H+-transporting ATPase subunit F [K02151]
- ATP6V1G2 (134947947): V-type H+-transporting ATPase subunit G [K02152]
- ATP6V1G1 (134948452): V-type H+-transporting ATPase subunit G [K02152]
- ATP6V1G3 (134956906): V-type H+-transporting ATPase subunit G [K02152]
- 135056740: V-type H+-transporting ATPase subunit e [K02153]
- ATP6V0A4 (134933790): V-type H+-transporting ATPase subunit a [K02154]
- TCIRG1 (135054909): V-type H+-transporting ATPase subunit a [K02154]
- ATP6V0A1 (135055410): V-type H+-transporting ATPase subunit a [K02154]
- ATP6V0A2 (135067083): V-type H+-transporting ATPase subunit a [K02154]
- ATP6V0C (134945610): V-type H+-transporting ATPase 16kDa proteolipid subunit [K02155]
- 135050357: cytochrome c oxidase assembly protein subunit 17 [K02260]
- 134932195: cytochrome c oxidase subunit 5a [K02264]
- 134928454: cytochrome c oxidase subunit 6c [K02268]
- 134948894: cytochrome c oxidase subunit 7b [K02271]
- 135060136: cytochrome c oxidase subunit 7c [K02272]
- NDST2 (135056339): heparan sulfate N-deacetylase/N-sulfotransferase NDST2 [K02577; EC 3.5.1.-, 2.8.2.8]
- 134916434: heparan sulfate N-deacetylase/N-sulfotransferase NDST4 [K02579; EC 3.5.1.-, 2.8.2.8]
- SLC33A1 (134909336): MFS transporter, PAT family, solute carrier family 33 (acetyl-CoA transportor), member 1 [K03372; EC 2.3.1.-]
- ATP6V0B (134957508): V-type H+-transporting ATPase 21kDa proteolipid subunit [K03661]
- NDUFA1 (134949008): NADH dehydrogenase (ubiquinone) 1 alpha subcomplex subunit 1 [K03945]
- NDUFA2 (134933526): NADH dehydrogenase (ubiquinone) 1 alpha subcomplex subunit 2 [K03946]
- NDUFA5 (134932611): NADH dehydrogenase (ubiquinone) 1 alpha subcomplex subunit 5 [K03949]
- NDUFA8 (134948742): NADH dehydrogenase (ubiquinone) 1 alpha subcomplex subunit 8 [K03952]
- NDUFAB1 (134945457): NADH dehydrogenase (ubiquinone) 1 alpha/beta subcomplex 1, acyl-carrier protein [K03955]
- NDUFB2 (134933616): NADH dehydrogenase (ubiquinone) 1 beta subcomplex subunit 2 [K03958]
- NDUFB3 (134944287): NADH dehydrogenase (ubiquinone) 1 beta subcomplex subunit 3 [K03959]
- GPAA1 (134927124): GPI-anchor transamidase subunit GAA1 [K05289]
- PIGK (134957277): GPI-anchor transamidase subunit K [K05290]
- PIGT (135055770): GPI-anchor transamidase subunit T [K05292]
- PIGU (135055791): GPI-anchor transamidase subunit U [K05293]
- 134927502: cytochrome c [K08738]
- B3GAT2 (134909662): galactosylgalactosylxylosylprotein 3-beta-glucuronosyltransferase 2 [K10157; EC 2.4.1.135]
- FADS1 (134968866): acyl-CoA (8-3)-desaturase (Delta-5 desaturase) [K10224; EC 1.14.19.44]
- NDUFA13 (134929471): NADH dehydrogenase (ubiquinone) 1 alpha subcomplex subunit 13 [K11353]
- PFKFB2 (135044214): 6-phosphofructo-2-kinase / fructose-2,6-biphosphatase 2 [K19029; EC 2.7.1.105, 3.1.3.46]
- PFKFB4 (134958232): 6-phosphofructo-2-kinase / fructose-2,6-biphosphatase 4 [K19030; EC 2.7.1.105, 3.1.3.46]

## Modules complete in this genome
- GABA (gamma-Aminobutyrate) shunt (M00027)
- Methionine degradation (M00035)
- Adenine ribonucleotide biosynthesis, IMP => ADP,ATP (M00049)
- Pyrimidine ribonucleotide biosynthesis, UMP => UDP/UTP,CDP/CTP (M00052)
- Inositol phosphate metabolism, PI=> PIP2 => Ins(1,4,5)P3 => Ins(1,3,4,5)P4 (M00130)
- Deoxyribonucleotide biosynthesis, ADP/GDP/CDP/UDP => dATP/dGTP/dCTP/dUTP (M00053)
- Leucine degradation, leucine => acetoacetate + acetyl-CoA (M00036)
- beta-Oxidation, acyl-CoA synthesis (M00086)
- Lactosylceramide biosynthesis (M00066)
- Glycosaminoglycan biosynthesis, chondroitin sulfate backbone (M00058)
- Glycosaminoglycan biosynthesis, heparan sulfate backbone (M00059)
- Creatine pathway (M00047)
- Citrate cycle, first carbon oxidation, oxaloacetate => 2-oxoglutarate (M00010)
- Gluconeogenesis, oxaloacetate => fructose-6P (M00003)
- PRPP biosynthesis, ribose-5P => PRPP (M00005)
- Pentose phosphate pathway, oxidative phase, glucose-6P => ribulose-5P (M00006)
- Glycolysis (Embden-Meyerhof pathway), glucose => pyruvate (M00001)
- Pentose phosphate pathway, non-oxidative phase, fructose-6P => ribose-5P (M00007)
- Proline biosynthesis, glutamate => proline (M00015)
- Acylglycerol degradation (M00098)
- Sphingosine biosynthesis (M00099)
- UDP-Glc biosynthesis, Glc => UDP-Glc (M00549)
- N-glycosylation by oligosaccharyltransferase (M00072)
- Fatty acid biosynthesis, initiation (M00082)
- Fatty acid biosynthesis, elongation (M00083)
- Pyruvate oxidation, pyruvate => acetyl-CoA (M00307)
- Fatty acid elongation in mitochondria (M00085)
- beta-Oxidation (M00087)
- Phosphatidylcholine (PC) biosynthesis, choline => PC (M00090)
- Phosphatidylethanolamine (PE) biosynthesis, ethanolamine => PE (M00092)
- Ceramide biosynthesis (M00094)
- beta-Oxidation, peroxisome, VLCFA (M00861)
- Arginine biosynthesis, ornithine => arginine (M00844)
- Glycogen degradation, glycogen => glucose-6P (M00855)
- Glycogen biosynthesis, glucose-1P => glycogen/starch (M00854)
- Proline metabolism (M00972)
- Betaine metabolism, animals, betaine => glycine (M00974)
- GDP-L-Fuc biosynthesis, GDP-Man => GDP-L-Fuc (M01016)
- GDP-Man biosynthesis, Man => GDP-Man (M01015)
- GDP-Man biosynthesis, Fru-6P => GDP-Man (M01000)
